One subsystem of 585528.19 (emmamglass/bacterialvaginosis_interactions), a genome-scale metabolic model of Gardnerella vaginalis ATCC 14018 = JCM 11026: 8 reactions and 7 genes.
The model file names no subsystems; reactions are grouped by the subsystem or pathway that their identifiers have in BiGG, VMH, KEGG or MetaCyc, so a group may be only a fragment of its pathway.
The model names genes by KEGG entries, such as gvg:HMPREF0421_21010. These are probably homologs, not this organism's own genes.

1. Thiamin Hydrolase, EC 3.5.99.2
   Toxopyrimidine + 4-Methyl-5--2-hydroxyethyl-thiazole => Thiamin + H2O  (cytosol)
   Genes: gvg:HMPREF0421_21010

2. Thiamine Pyrophosphokinase, EC 2.7.6.2
   ATP + Thiamin <=> AMP + TPP + H+  (cytosol)
   Genes: gvg:HMPREF0421_21167

3. Thiamin Diphosphate Phosphohydrolase, EC 3.6.1.15
   H2O + TPP <=> Phosphate + H+ + Thiamine phosphate  (cytosol)
   Genes: psuu:Psuf_007680

4. Rxnqt-4191.D, EC 3.1.3.-, 3.1.3.100, 3.1.3.2
   Thiamine phosphate + H2O => Phosphate + H+ + Thiamin  (cytosol)
   Genes: psuu:Psuf_007680

5. Hydroxymethylpyrimidine Kinase (Phosphorylating), EC 2.7.1.49
   ATP + Toxopyrimidine <=> ADP + H+ + 4-Amino-5-phosphomethyl-2-methylpyrimidine  (cytosol)
   Genes: gvg:HMPREF0421_20209

6. Hydroxymethylpyrimidine Phosphokinase, EC 2.7.4.7
   4-Amino-5-phosphomethyl-2-methylpyrimidine + ATP <=> 4-Amino-2-methyl-5-diphosphomethylpyrimidine + ADP  (cytosol)
   Genes: gvg:HMPREF0421_20209

7. Hydroxyethylthiazole Kinase, EC 2.7.1.50
   ATP + 4-Methyl-5--2-hydroxyethyl-thiazole <=> 4-Methyl-5--2-phosphoethyl-thiazole + ADP + H+  (cytosol)
   Genes: gvg:HMPREF0421_20554 or gvh:HMPREF9231_0090

8. glycine oxidase, EC 1.4.3.19
   Glycine => Iminoglycine + 2 H+  (cytosol)
   Genes: gvg:HMPREF0421_20253

Subsystem: Thiamine metabolism